One subsystem of blankName (saracardoso/Metabolic_Models), a genome-scale metabolic model of Homo sapiens: 572 reactions and 55 genes (part 4 of 4).

- cerivastatin-M24 [endoplasmic reticulum] <=> cerivastatin-M24 [cytosol]. CRVSM24itr, no gene assigned.
- ATP [cytosol] + H2O [cytosol] + cerivastatin-M24 [cytosol] => ADP [cytosol] + H+ [cytosol] + Pi [cytosol] + cerivastatin-M24 [extracellular]. efflux of cerivastatin-M24 into bile, encoded by ABCG2. Closed in the default model.
- cerivastatin-M24 [cytosol] <=> cerivastatin-M24 [extracellular]. exit of cerivastatin-M24 into hepatic vein, no gene assigned. PMID 10976657.
- cerivastatin-M1 [cytosol] => cerivastatin-M1 [extracellular]. exit of cerivastatin-M1 into hepatic vein, no gene assigned. PMID 10976657. Closed in the default model.
- 2 H+ + NADPH + O2 + SAH + cerivastatin-M23 => H2O2 + NADP+ + SAM + cerivastatin-M24 in the endoplasmic reticulum. demethylation of cerivastatin-M23 to M24 in hepatocytes (EC 1.14.14.1, 1.14.13.-), encoded by CYP2C8 or CYP3A4. PMID 10976657, 12433802, 9172950, 10976657, 20739906, 9804052, 11129127.
- ATP [cytosol] + H2O [cytosol] + cerivastatin [extracellular] => ADP [cytosol] + H+ [cytosol] + Pi [cytosol] + cerivastatin [cytosol]. cerivastatin uptake by hepatocytes by active transport, no gene assigned. PMID 10976657. Closed in the default model.
- ATP [cytosol] + H2O [cytosol] + cerivastatin [cytosol] => ADP [cytosol] + H+ [cytosol] + Pi [cytosol] + cerivastatin [extracellular]. efflux of cerivastatin by P-gp or BCRP from the enterocytes into lumen (EC 3.6.3.44), encoded by ABCB1 or ABCG2. PMID 20103563. Closed in the default model.
- cerivastatin [extracellular] <=> cerivastatin [cytosol]. cerivastatin uptake by enterocytes, no gene assigned. PMID 10976657.
- cerivastatin [cytosol] <=> cerivastatin [endoplasmic reticulum]. CRVSitr, no gene assigned.
- 2 H+ + NADPH + O2 + SAH + cerivastatin => H2O2 + NADP+ + SAM + cerivastatin-M1 in the endoplasmic reticulum. demethylation of cerivastatin to M1 in hepatocytes (EC 1.14.14.1, 1.14.13.-), encoded by CYP2C8 or CYP3A4. PMID 12433802, 9172950, 10976657, 20739906, 9804052, 11129127.
- UDP-glucuronate + cerivastatin-M1 => H+ + UDP + cerivastatin-M1-glucuronide in the endoplasmic reticulum. glucuronidation of cerivastatin-M1 (EC 2.4.1.17), encoded by UGT1A1 or UGT1A3. PMID 9172950, 11950779, 15801541.
- H2O + cerivastatin-M1-glucuronide => glucuronate + cerivastatin-M1 in the endoplasmic reticulum. beta-glucuronidase of cerivastatin-M1-glucuronide to M1 form (EC 3.2.1.31), encoded by GUSB. PMID 9172950, 11950779, 15801541.
- SAM + cerivastatin-M1-glucuronide => glucuronate + H+ + SAH + cerivastatin-M22 in the endoplasmic reticulum. spontaneous conversion of glucuronide to cerivastatin-M22 in hepatocytes, no gene assigned. PMID 9172950, 11950779, 15801541. Closed in the default model.
- cerivastatin-M22 [endoplasmic reticulum] => cerivastatin-M22 [cytosol]. CRVSM22itr, no gene assigned. Closed in the default model.
- H+ + H2O + SAH + cerivastatin-M22 => SAM + cerivastatin-M1 in the cytosol. de-lactonization of cerivastatin-M22 to cerivastatin-M1 in hepatocytes, no gene assigned. PMID 9172950, 11950779, 15801541. Closed in the default model.
- ATP [cytosol] + H2O [cytosol] + cerivastatin-M1 [cytosol] => ADP [cytosol] + H+ [cytosol] + Pi [cytosol] + cerivastatin-M1 [extracellular]. efflux of cerivastatin-M1 into bile, encoded by ABCG2. Closed in the default model.
- H+ + NADPH + O2 + cerivastatin => H2O + NADP+ + cerivastatin-M23 in the endoplasmic reticulum. hydroxylation of cerivastatin to M23 in hepatocytes (EC 1.14.14.1), encoded by CYP2C8. PMID 12433802, 9172950, 10976657, 20739906, 9804052, 11129127.
- UDP-glucuronate + cerivastatin-M23 => H+ + UDP + cerivastatin-M23-glucuronide in the endoplasmic reticulum. glucuronidation of cerivastatin-M23 (EC 2.4.1.17), encoded by UGT1A1 or UGT1A3. PMID 9172950, 11950779, 15801541.
- H2O + cerivastatin-M23-glucuronide => glucuronate + cerivastatin-M23 in the endoplasmic reticulum. beta-glucuronidase of cerivastatin-M23-glucuronide to M23 form (EC 3.2.1.31), encoded by GUSB. PMID 9172950, 11950779, 15801541.
- SAM + cerivastatin-M23-glucuronide => glucuronate + H+ + SAH + cerivastatin-M31 in the endoplasmic reticulum. spontaneous conversion of glucuronide to cerivastatin-M31 in hepatocytes, no gene assigned. PMID 9172950, 11950779, 15801541. Closed in the default model.
- HCO3- [cytosol] + cerivastatin [extracellular] => HCO3- [extracellular] + cerivastatin [cytosol]. cerivastatin uptake by hepatocytes, encoded by SLCO1B1. Closed in the default model.
- cyclosporine [extracellular] => cyclosporine [cytosol]. uptake of cyclosporine by the enterocytes, no gene assigned. PMID 1540489. Closed in the default model.
- ATP [cytosol] + H2O [cytosol] + cyclosporine [cytosol] => ADP [cytosol] + H+ [cytosol] + Pi [cytosol] + cyclosporine [extracellular]. efflux of cyclosporine by P-gp from the enterocytes into lumen (EC 3.6.3.44), encoded by ABCB1. PMID 20103563. Closed in the default model.
- cyclosporine [cytosol] => cyclosporine [endoplasmic reticulum]. CSAitr, no gene assigned. Closed in the default model.
- CoA + H2O + NAD+ + fluvastatin => acetyl-CoA + H+ + H2O2 + NADH + deoxy-fluvastatin-dinor in the peroxisome. formation of deoxy-fluvastatin-dinor (EC 1.3.3.6, 4.2.1.17, 1.1.1.35, 2.3.1.16), encoded by ACAA1 or EHHADH or HSD17B4 or ACOX1. PMID 9804052, 8104114. Closed in the default model.
- 4 H+ + NADPH + O2 + 3 SAH + fluvastatin => H2O2 + NADP+ + 3 SAM + N-desisopropyl-fluvastatin in the endoplasmic reticulum. oxidation of fluvastatin to N-desisopropyl-fluvastatin in hepatocytes (EC 1.14.13.-), encoded by CYP2C9. PMID 10064574, 11368292, 8104114, 9804052. Closed in the default model.
- ATP [cytosol] + H2O [cytosol] + dehydro-gliclazide [cytosol] => ADP [cytosol] + H+ [cytosol] + Pi [cytosol] + dehydro-gliclazide [extracellular]. excretion of dehydro-gliclazide into bile, no gene assigned. PMID 1794262. Closed in the default model.
- NADP+ + Gliclazide => H+ + NADPH + dehydro-gliclazide in the cytosol. dehydrogenation of gliclazide to dehydro-gliclazide in hepatocytes, no gene assigned. PMID 8825191. Closed in the default model.
- dehydro-gliclazide [cytosol] => dehydro-gliclazide [extracellular]. excretion of dehydro-gliclazide into hepatic vein, no gene assigned. PMID 8825191. Closed in the default model.
- 6 H+ + NADPH + 5 SAH + pravastatin => 2 H2O + NADP+ + 5 SAM + desacyl dehydro-pravastatin in the endoplasmic reticulum. oxidation of pravastatin to desacyl pravastatin in hepatocytes (EC 1.14.13.-), encoded by CYP3A4. PMID 9929499, 1680649, 9804052, 11192474.
- desacyl dehydro-pravastatin [endoplasmic reticulum] <=> desacyl dehydro-pravastatin [cytosol]. DSPVSitr, no gene assigned.
- ATP [cytosol] + H2O [cytosol] + desacyl dehydro-pravastatin [cytosol] => ADP [cytosol] + H+ [cytosol] + Pi [cytosol] + desacyl dehydro-pravastatin [extracellular]. efflux of desacyl dehydro-pravastatin into bile, encoded by ABCC2 or ABCB11 or ABCG2. PMID 16714062, 17177112. Closed in the default model.
- desacyl dehydro-pravastatin [cytosol] <=> desacyl dehydro-pravastatin [extracellular]. exit of desacyl dehydro-pravastatin into hepatic vein, no gene assigned. PMID 1680649, 11192473, 9804052, 16714062, 18563955.
- 3 H+ + O2 + 3 SAH + Tacrolimus => 3 SAM + 31-O-Desmethyl,19-Hydroxy,37, 39-Epoxy-tacrolimus in the endoplasmic reticulum. formation of epoxy derivative of tacrolimus in hepatocytes, no gene assigned. PMID 12190331, 7536652, 17965516, 16501005. Closed in the default model.
- UDP-glucuronate + fluvastatin => H+ + UDP + fluvstatin-glucuronide in the endoplasmic reticulum. glucuronidation of fluvastatin, no gene assigned. PMID 15801541, 11950779, 8104114. Closed in the default model.
- fluvstatin-glucuronide => glucuronate + trans-lactone-fluvastatin in the endoplasmic reticulum. spontaneous conversion of glucuronide to trans-lactone-fluvastatin in hepatocytes, no gene assigned. PMID 15801541, 11950779, 8104114. Closed in the default model.
- H2O + trans-lactone-fluvastatin => fluvastatin in the endoplasmic reticulum. hydrolysis of lactone to fluvastatin in hepatocytes, no gene assigned. PMID 15801541, 11950779, 8104114. Closed in the default model.
- trans-lactone-fluvastatin [endoplasmic reticulum] => trans-lactone-fluvastatin [cytosol]. TLACFVSitr, no gene assigned. Closed in the default model.
- trans-lactone-fluvastatin [cytosol] => trans-lactone-fluvastatin [extracellular]. exit of trans-lactone-fluvastatin into hepatic vein for excretion in urine, no gene assigned. PMID 8104114, 11368292. Closed in the default model.
- ATP [cytosol] + H2O [cytosol] + fluvastatin [cytosol] => ADP [cytosol] + H+ [cytosol] + Pi [cytosol] + fluvastatin [extracellular]. efflux of fluvastatin into bile for excretion into faeces, no gene assigned. Closed in the default model.
- HCO3- [cytosol] + fluvastatin [extracellular] => HCO3- [extracellular] + fluvastatin [cytosol]. uptake of fluvastatin by enterocytes, encoded by SLCO2B1. Closed in the default model.
- fluvastatin [cytosol] => fluvastatin [extracellular]. efflux of fluvastatin from enterocytes into portal blood, no gene assigned. PMID 11368292. Closed in the default model.
- fluvastatin => threo-isomer of fluvastain in the cytosol. threo isomer formation of fluvastatin, no gene assigned. PMID 8104114. Closed in the default model.
- threo-isomer of fluvastain [cytosol] => threo-isomer of fluvastain [extracellular]. exit of threo-isomer of fluvastain into hepatic vein for excretion in urine, no gene assigned. PMID 8104114, 11368292. Closed in the default model.
- fluvastatin [cytosol] => fluvastatin [peroxisome]. FVSitx, no gene assigned. Closed in the default model.
- ATP + CoA + fluvastatin => AMP + PPi + fluvastatin-CoA form in the cytosol. FVSCOAhc, no gene assigned. Closed in the default model.
- fluvastatin-CoA form [cytosol] => fluvastatin-CoA form [peroxisome]. FVSCOAitx, no gene assigned. Closed in the default model.
- 4 CoA + 2 H2O + 4 NAD+ + NADPH + 2 O2 + fluvastatin-CoA form => 4 acetyl-CoA + 3 H+ + 2 H2O2 + 4 NADH + NADP+ + des-isoproylpropionic-acid-fluvastatin-CoA in the peroxisome. beta oxidation (4 cycles) & CYP oxidation of fluvastatin-CoA to des-isoproylpropionic-acid-fluvastatin-CoA in hepatocytes (EC 1.3.3.6, 4.2.1.17, 1.1.1.35, 2.3.1.16, 1.14.13.-), encoded by ACAA1 or EHHADH or HSD17B4 or CYP2C9 or ACOX1. PMID 9804052, 8104114. Closed in the default model.
- des-isoproylpropionic-acid-fluvastatin-CoA [peroxisome] => des-isoproylpropionic-acid-fluvastatin-CoA [cytosol]. PROFVSCOAitx, no gene assigned. Closed in the default model.
- H2O + 2 SAM + des-isoproylpropionic-acid-fluvastatin-CoA => CoA + 2 H+ + 2 SAH + des-isoproylpropionic-acid-fluvastatin in the cytosol. thioesterase/ hydrolase for release of des-isoproylpropionic-acid-fluvastatin in hepatocytes, no gene assigned. PMID 9804052, 8104114. Closed in the default model.
- des-isoproylpropionic-acid-fluvastatin [cytosol] => des-isoproylpropionic-acid-fluvastatin [extracellular]. exit of des-isoproylpropionic-acid-fluvastatin into hepatic vein, no gene assigned. PMID 8104114, 11368292. Closed in the default model.
- fluvastatin [cytosol] => fluvastatin [endoplasmic reticulum]. FVSitr, no gene assigned. Closed in the default model.
- ATP [cytosol] + H2O [cytosol] + Gliclazide [cytosol] => ADP [cytosol] + H+ [cytosol] + Pi [cytosol] + Gliclazide [extracellular]. excretion of gliclazide into bile, no gene assigned. PMID 1794262. Closed in the default model.
- Gliclazide [extracellular] => Gliclazide [cytosol]. uptake of gliclazide into enterocytes, no gene assigned. PMID 18844675, 1794262. Closed in the default model.
- Gliclazide [cytosol] => Gliclazide [endoplasmic reticulum]. GLZitr, no gene assigned. Closed in the default model.
- H+ + NADPH + O2 + Gliclazide => H2O + NADP+ + Methyl-hydroxy-gliclazide in the endoplasmic reticulum. oxidation of gliclazide to methyl-hydroxy-gliclazide in hepatocytes (EC 1.14.13.-, 1.14.14.1), encoded by CYP2C18 or CYP2C9 or CYP2C19. PMID 18204476, 1794262, 17517049, 8825191, 3984386. Closed in the default model.
- Methyl-hydroxy-gliclazide [endoplasmic reticulum] => Methyl-hydroxy-gliclazide [cytosol]. MHGLZitr, no gene assigned. Closed in the default model.
- ATP [cytosol] + H2O [cytosol] + Methyl-hydroxy-gliclazide [cytosol] => ADP [cytosol] + H+ [cytosol] + Pi [cytosol] + Methyl-hydroxy-gliclazide [extracellular]. excretion of Methyl-hydroxy-gliclazide into bile, no gene assigned. PMID 1794262. Closed in the default model.
- Methyl-hydroxy-gliclazide [cytosol] => Methyl-hydroxy-gliclazide [extracellular]. excretion of Methyl-hydroxy-gliclazide into hepatic vein, no gene assigned. PMID 8825191. Closed in the default model.
- O2 + Losartan => H+ + H2O + Losartan-E3174/ losartan-M6 in the endoplasmic reticulum. oxidation of losartan to active metabolite EXP3174 (M6) in hepatocytes (EC 1.14.13.-), encoded by CYP2C9 or CYP3A4. PMID 16029066, 7736913, 1352222, 8529329, 7736926, 11408373. Closed in the default model.
- UDP-glucuronate + Losartan-E3174/ losartan-M6 => UDP + Losartan-M4 (glucuronide derivative) in the endoplasmic reticulum. glucuronidation of losartan-M6 to losartan-M4 in hepatocytes, no gene assigned. PMID 16029066, 1352222, 18378273. Closed in the default model.
- Losartan-E3174/ losartan-M6 [endoplasmic reticulum] => Losartan-E3174/ losartan-M6 [cytosol]. LST4EXPitr, no gene assigned. Closed in the default model.
- chloride [cytosol] + Losartan-E3174/ losartan-M6 [extracellular] => chloride [extracellular] + Losartan-E3174/ losartan-M6 [cytosol]. uptake of Losartan-E3174 into hepatocytes, no gene assigned. PMID 12024214. Closed in the default model.
- chloride [extracellular] + Torasemide-M1 [cytosol] => chloride [cytosol] + Torasemide-M1 [extracellular]. efflux of Torasemide-M1 into hepatic vein, no gene assigned. PMID 9474471. Closed in the default model.
- chloride [cytosol] + Losartan-N2-glucuronide / Losartan-M7 [extracellular] => chloride [extracellular] + Losartan-N2-glucuronide / Losartan-M7 [cytosol]. uptake of Losartan-N2-glucuronide / Losartan-M7 into hepatocytes, no gene assigned. PMID 12024214. Closed in the default model.
- chloride [extracellular] + Torasemide-M3 [cytosol] => chloride [cytosol] + Torasemide-M3 [extracellular]. efflux of Torasemide-M3 into hepatic vein, no gene assigned. PMID 9474471. Closed in the default model.
- chloride [cytosol] + Losartan [extracellular] => chloride [extracellular] + Losartan [cytosol]. uptake of losartan via antiport into enterocytes, no gene assigned. PMID 12024214. Closed in the default model.
- chloride [extracellular] + Torasemide-M5 [cytosol] => chloride [cytosol] + Torasemide-M5 [extracellular]. efflux of Torasemide-M5 into hepatic vein, no gene assigned. PMID 9474471. Closed in the default model.
- chloride [extracellular] + Torasemide [cytosol] => chloride [cytosol] + Torasemide [extracellular]. efflux of Torasemide into hepatic vein, no gene assigned. PMID 9474471. Closed in the default model.
- HCO3- [cytosol] + Torasemide [extracellular] => HCO3- [extracellular] + Torasemide [cytosol]. uptake of torasemide into enterocytes via antiport, no gene assigned. Closed in the default model.
- Torasemide [cytosol] => Torasemide [endoplasmic reticulum]. TMDitr, no gene assigned. Closed in the default model.
- H+ + NADPH + O2 + Torasemide => H2O + NADP+ + Torasemide-M1 in the endoplasmic reticulum. tolyl methylhydroxylation of torasemide in hepatocytes (EC 1.14.13.-), encoded by CYP2C9. PMID 7891318, 9474471, 15592327, 16969365, 19442083. Closed in the default model.
- O2 + Torasemide-M1 => H+ + H2O + Torasemide-M5 in the endoplasmic reticulum. oxidation of torasemide-M1 to M5 in hepatocytes (EC 1.14.13.-), encoded by CYP2C9. PMID 7891318, 9474471, 15592327, 16969365, 19442083. Closed in the default model.
- Torasemide-M1 [endoplasmic reticulum] => Torasemide-M1 [cytosol]. TMDM1itr, no gene assigned. Closed in the default model.
- H+ + NADPH + O2 + Torasemide => H2O + NADP+ + Torasemide-M3 in the endoplasmic reticulum. hydroxylation of torasemide to torasemide-M3 in hepatocytes, no gene assigned. PMID 7891318, 9474471, 15592327, 16969365, 19442083. Closed in the default model.
- AKG [cytosol] + Na+ [extracellular] + Torasemide [extracellular] => AKG [extracellular] + Na+ [cytosol] + Torasemide [cytosol]. uptake of torasemide into hepatocytes via OAT1, encoded by SLC22A6. PMID 15039295, 16934049, 15592327, 10919840. Closed in the default model.
- Torasemide [extracellular] => Torasemide [cytosol]. uptake of torasemide into enterocytes via diffusion, no gene assigned. Closed in the default model.
- ATP [cytosol] + H2O [cytosol] + Losartan [cytosol] => ADP [cytosol] + H+ [cytosol] + Pi [cytosol] + Losartan [extracellular]. efflux of losartan by P-gp from the enterocytes into lumen (EC 3.6.3.44), encoded by ABCB1. PMID 20103563. Closed in the default model.
- Losartan [extracellular] => Losartan [cytosol]. uptake of losartan via diffusion into enterocytes, no gene assigned. PMID 10725273, 18824524. Closed in the default model.
- Losartan [cytosol] => Losartan [endoplasmic reticulum]. LSTNitr, no gene assigned. Closed in the default model.
- UDP-glucuronate + Losartan => UDP + Losartan-N1-glucuronide in the endoplasmic reticulum. formation of losartan-N1-glucuronide in hepatocytes (EC 2.4.1.17), encoded by UGT1A10. PMID 18378273. Closed in the default model.
- H+ + NADPH + O2 + Losartan => H2O + NADP+ + Losartan-M1 in the endoplasmic reticulum. oxidation of losartan to Losartan-M1 in hepatocytes (EC 1.14.13.-), encoded by CYP2C9 or CYP3A4. PMID 16029066, 1352222, 18378273. Closed in the default model.
- H+ + NADPH + O2 + Losartan => H2O + NADP+ + Losartan-M2 in the endoplasmic reticulum. oxidation of losartan to Losartan-M2 in hepatocytes (EC 1.14.13.-), encoded by CYP2C9 or CYP3A4. PMID 16029066, 1352222, 18378273. Closed in the default model.
- H+ + NADPH + O2 + Losartan => H2O + NADP+ + Losartan-M5 in the endoplasmic reticulum. oxidation of losartan to Losartan-M5 in hepatocytes (EC 1.14.13.-), encoded by CYP2C9 or CYP3A4. PMID 16029066, 1352222, 18378273. Closed in the default model.
- UDP-glucuronate + Losartan => UDP + Losartan-N2-glucuronide / Losartan-M7 in the endoplasmic reticulum. glucuronidation of losartan to losartan-M7/Losartan-N2-glucuronide in hepatocytes (EC 2.4.1.17), encoded by UGT2B7 or UGT2B17 or UGT1A9 or UGT1A1 or UGT1A8 or UGT1A10 or UGT1A3 or UGT1A7 or UGT1A4. PMID 16029066, 1352222, 18378273. Closed in the default model.
- Losartan-N2-glucuronide / Losartan-M7 [endoplasmic reticulum] => Losartan-N2-glucuronide / Losartan-M7 [cytosol]. LSTNM7itr, no gene assigned. Closed in the default model.
- ATP + lovastatin-hydroxyacid form => AMP + PPi + lovastatin lactone form in the cytosol. reconversion of open acid form to lactone form of lovastatin, no gene assigned. PMID 11560866, 7905377, 11950779. Closed in the default model.
- H2O + lovastatin lactone form => H+ + lovastatin-hydroxyacid form in the cytosol. conversion of pro-durg lovastatin to active hydroxyacid form in hepatocytes (EC 3.1.1.2), encoded by PON3. PMID 9929499, 15772423, 1929403. Closed in the default model.
- ATP [cytosol] + H2O [cytosol] + lovastatin-hydroxyacid form [cytosol] => ADP [cytosol] + H+ [cytosol] + Pi [cytosol] + lovastatin-hydroxyacid form [extracellular]. efflux of lovastatin acid by P-gp from the enterocytes into lumen (EC 3.6.3.44), encoded by ABCB1. PMID 20103563. Closed in the default model.
- lovastatin-hydroxyacid form [cytosol] => lovastatin-hydroxyacid form [endoplasmic reticulum]. LVSTACIDitr, no gene assigned. Closed in the default model.
- H+ + NADPH + O2 + lovastatin-hydroxyacid form => H2O + NADP+ + 6'-beta-hydroxy-lovastatin-acid form in the endoplasmic reticulum. hydroxylation of lovastatin-hydroxyacid form to 6-beta-hydroxy-lovastatin-acid form (EC 1.14.13.-, 1.14.14.1), encoded by CYP3A5 or CYP2C8 or CYP3A4. PMID 15998357. Closed in the default model.
- 6'-beta-hydroxy-lovastatin-acid form [endoplasmic reticulum] => 6'-beta-hydroxy-lovastatin-acid form [cytosol]. 6HLVSTACIDitr, no gene assigned. Closed in the default model.
- H+ + NADPH + O2 + lovastatin-hydroxyacid form => 2 H2O + NADP+ + 6'-exomethylene-lovastatin-acid form in the endoplasmic reticulum. hydroxylation of lovastatin-hydroxyacid form to 6-beta-hydroxy-lovastatin-acid form (EC 1.14.13.-, 1.14.14.1), encoded by CYP3A5 or CYP2C8 or CYP3A4. PMID 15998357. Closed in the default model.
- 6'-exomethylene-lovastatin-acid form [endoplasmic reticulum] => 6'-exomethylene-lovastatin-acid form [cytosol]. 6MELVACIDitr, no gene assigned. Closed in the default model.
- ATP [cytosol] + H2O [cytosol] + lovastatin lactone form [cytosol] => ADP [cytosol] + H+ [cytosol] + Pi [cytosol] + lovastatin lactone form [extracellular]. efflux of lovastatin lactone by P-gp from the enterocytes into lumen (EC 3.6.3.44), encoded by ABCB1. PMID 20103563. Closed in the default model.
- lovastatin lactone form [extracellular] => lovastatin lactone form [cytosol]. uptake of lovastatin by enterocytes, no gene assigned. PMID 16714062. Closed in the default model.
- lovastatin lactone form [cytosol] => lovastatin lactone form [endoplasmic reticulum]. LVSTitr, no gene assigned. Closed in the default model.
- H+ + NADPH + O2 + lovastatin lactone form => H2O + NADP+ + 3''-hydroxy-lovastatin lactone form in the endoplasmic reticulum. oxidation of lovastatin to 3-hydroxy-lovastatin in hepatocytes (EC 1.14.13.-, 1.14.14.1), encoded by CYP3A5 or CYP2C8 or CYP3A4. PMID 1929403, 15998357, 11029845. Closed in the default model.
- 3''-hydroxy-lovastatin lactone form [endoplasmic reticulum] => 3''-hydroxy-lovastatin lactone form [cytosol]. 3HLVSTitr, no gene assigned. Closed in the default model.
- H+ + NADPH + O2 + lovastatin lactone form => H2O + NADP+ + 6'-beta-hydroxy-lovastatin lactone form in the endoplasmic reticulum. oxidation of lovastatin to 6-beta-hydroxy-lovastatin in hepatocytes (EC 1.14.13.-, 1.14.14.1), encoded by CYP3A5 or CYP2C8 or CYP3A4. PMID 1929403, 15998357, 11029845. Closed in the default model.
- 6'-beta-hydroxy-lovastatin lactone form [endoplasmic reticulum] => 6'-beta-hydroxy-lovastatin lactone form [cytosol]. 6HLVSTitr, no gene assigned. Closed in the default model.
- H+ + NADPH + O2 + lovastatin lactone form => 2 H2O + NADP+ + 6'-exomethylene-lovastatin lactone form in the endoplasmic reticulum. oxidation of lovastatin to 6-exomethylene-lovastatin in hepatocytes (EC 1.14.13.-, 1.14.14.1), encoded by CYP3A5 or CYP2C8 or CYP3A4. PMID 1929403, 15998357, 11029845. Closed in the default model.
- 6'-exomethylene-lovastatin lactone form [endoplasmic reticulum] => 6'-exomethylene-lovastatin lactone form [cytosol]. 6MELVSTitr, no gene assigned. Closed in the default model.
- Midazolam-glucuronide [cytosol] => Midazolam-glucuronide [extracellular]. efflux of midazolam-glucuronide into hepatic vein, no gene assigned. PMID 18256203, 7199324. Closed in the default model.
- Midazolam [extracellular] => Midazolam [cytosol]. uptake of midazolam by enterocytes, no gene assigned. PMID 17498391. Closed in the default model.
- ATP [cytosol] + H2O [cytosol] + Midazolam [cytosol] => ADP [cytosol] + H+ [cytosol] + Pi [cytosol] + Midazolam [extracellular]. efflux of midazolam by P-gp from the enterocytes into lumen (EC 3.6.3.44), encoded by ABCB1. PMID 12751631. Closed in the default model.
- Midazolam [cytosol] => Midazolam [endoplasmic reticulum]. MDZitr, no gene assigned. Closed in the default model.
- UDP-glucuronate + Midazolam => UDP + Midazolam-glucuronide in the endoplasmic reticulum. MDZGLChr, no gene assigned. Closed in the default model.
- Midazolam-glucuronide [endoplasmic reticulum] => Midazolam-glucuronide [cytosol]. MDZGLCitr, no gene assigned. Closed in the default model.
- ATP [cytosol] + H2O [cytosol] + pitavastatin [cytosol] => ADP [cytosol] + H+ [cytosol] + Pi [cytosol] + pitavastatin [extracellular]. efflux of pitavastatin by BCRP from the enterocytes into lumen, encoded by ABCG2. Closed in the default model.
- pitavastatin [cytosol] <=> pitavastatin [extracellular]. efflux of pitavastatin from enterocytes into portal blood, no gene assigned. PMID 17721009, 17657716, 17086094.
- HCO3- [cytosol] + pitavastatin [extracellular] => HCO3- [extracellular] + pitavastatin [cytosol]. uptake of pitavastatin by enterocytes, encoded by SLCO1A2 or SLCO2B1. Closed in the default model.
- pitavastatin [cytosol] <=> pitavastatin [endoplasmic reticulum]. PTVSTitr, no gene assigned.
- 2 UDP-glucuronate + pitavastatin => 2 UDP + pitavastatin-glucuronide in the endoplasmic reticulum. glucuronidation of pitavastatin in hepatocytes (EC 2.4.1.17), encoded by UGT1A6 or UGT2B7 or UGT1A1 or UGT1A3 or UGT1A4. PMID 12519692, 15801541, 11950779. Closed in the default model.
- pitavastatin-glucuronide => 2 glucuronate + pitavastatin-lactone in the endoplasmic reticulum. spontaneous conversion of glucuronide to lactone form of pitavastatin in hepatocytes, no gene assigned. PMID 12519692, 15801541, 11950779. Closed in the default model.
- 2 H2O + pitavastatin-lactone => 2 H+ + pitavastatin in the endoplasmic reticulum. hydrolysis of latone to free acid form of pitavastatin in hepatocytes (EC 3.1.1.2), encoded by PON3. PMID 12519692, 15801541, 11950779. Closed in the default model.
- H+ + NADPH + 2 O2 + pitavastatin => H2O2 + NADP+ + pitavastatin-M13 in the endoplasmic reticulum. oxidation of pitavastatin to pitavastatin-M13 in hepatocytes (EC 1.14.13.-, 1.14.14.1), encoded by CYP2C9 or CYP2C8. PMID 12519692, 10077432. Closed in the default model.
- pitavastatin-M13 [endoplasmic reticulum] => pitavastatin-M13 [cytosol]. PTVSTM13itr, no gene assigned. Closed in the default model.
- pitavastatin-M13 [cytosol] => pitavastatin-M13 [extracellular]. PTVSTM13te, no gene assigned. Closed in the default model.
- O2 + pitavastatin => 2 H2O + pitavastatin-M3 in the endoplasmic reticulum. oxidation of pitavastatin to pitavastatin-M3 in hepatocytes (EC 1.14.13.-), encoded by CYP3A4. PMID 12519692, 10077432.
- pitavastatin-lactone [endoplasmic reticulum] => pitavastatin-lactone [cytosol]. PTVSTLACitr, no gene assigned. Closed in the default model.
- pitavastatin-lactone [cytosol] => pitavastatin-lactone [extracellular]. exit of pravastatin-lactone into hepatic vein, no gene assigned. PMID 12519692, 22356292. Closed in the default model.
- ATP [cytosol] + H2O [cytosol] + pravastatin [cytosol] => ADP [cytosol] + H+ [cytosol] + Pi [cytosol] + pravastatin [extracellular]. pravastatin efflux into lumen for excretion into feces, encoded by ABCC2 or ABCG2. PMID 17177112. Closed in the default model.
- H+ [extracellular] + pravastatin [extracellular] => H+ [cytosol] + pravastatin [cytosol]. uptake of pravastatin by enterocytes via proton coupled mechanism, no gene assigned. PMID 11192473, 1680649, 11192473. Closed in the default model.
- pravastatin [cytosol] <=> pravastatin [extracellular]. pravastatin exit into portal blood, no gene assigned. PMID 11192473.
- HCO3- [cytosol] + pravastatin [extracellular] => HCO3- [extracellular] + pravastatin [cytosol]. uptake of pravastatin by enterocytes, encoded by SLCO2B1. PMID 12724351. Closed in the default model.
- pravastatin [cytosol] <=> pravastatin [endoplasmic reticulum]. PVSitr, no gene assigned.
- UDP-glucuronate + pravastatin => H+ + UDP + pravastatin glucuronide in the endoplasmic reticulum. glucuronidation of pravastatin in hepatocytes, no gene assigned. PMID 1680649, 11950779. Closed in the default model.
- pravastatin glucuronide [endoplasmic reticulum] => pravastatin glucuronide [cytosol]. PVSGLUCitr, no gene assigned. Closed in the default model.
- ATP [cytosol] + H2O [cytosol] + pravastatin glucuronide [cytosol] => ADP [cytosol] + H+ [cytosol] + Pi [cytosol] + pravastatin glucuronide [extracellular]. efflux of pravastatin glucuronide into bile, encoded by ABCC2 or ABCB11 or ABCG2. PMID 16714062, 17177112. Closed in the default model.
- pravastatin glucuronide [cytosol] => pravastatin glucuronide [extracellular]. exit of pravastatin glucuronide into hepatic vein, no gene assigned. PMID 1680649, 11192473, 9804052, 16714062, 18563955. Closed in the default model.
- 2 H+ + 2 NADPH + 2 O2 + pravastatin => H2O2 + 2 NADP+ + triol metabolite of pravastatin in the endoplasmic reticulum. formation of triol metabolite of pravastatin in hepatocytes (EC 1.14.13.-), encoded by CYP3A4. PMID 9929499, 1680649, 9804052, 11192474.
- triol metabolite of pravastatin [endoplasmic reticulum] => triol metabolite of pravastatin [cytosol]. TRIPVSitr, no gene assigned. Closed in the default model.
- ATP [cytosol] + H2O [cytosol] + triol metabolite of pravastatin [cytosol] => ADP [cytosol] + H+ [cytosol] + Pi [cytosol] + triol metabolite of pravastatin [extracellular]. efflux of triol metabolite of pravastatin into bile, encoded by ABCC2 or ABCB11 or ABCG2. PMID 16714062, 17177112. Closed in the default model.
- triol metabolite of pravastatin [cytosol] => triol metabolite of pravastatin [extracellular]. exit of triol metabolite of pravastatin into hepatic vein, no gene assigned. PMID 1680649, 11192473, 9804052, 16714062, 18563955. Closed in the default model.
- ATP [cytosol] + H2O [cytosol] + simvastatin dihydroxy acid form [cytosol] => ADP [cytosol] + H+ [cytosol] + Pi [cytosol] + simvastatin dihydroxy acid form [extracellular]. efflux of simvastatin dihydroxy acid form into bile, encoded by ABCB1. Closed in the default model.
- H2O + simvastatin-acyl-glucuronide => glucuronate + H+ + simvastatin dihydroxy acid form in the endoplasmic reticulum. beta-glucuronidation of simvastatin-acyl-glucuronide to simvastatin dihydroxy acid form (EC 3.2.1.31), encoded by GUSB. PMID 11950779.
- UDP-glucuronate + simvastatin dihydroxy acid form => UDP + simvastatin-acyl-glucuronide in the endoplasmic reticulum. glucuronidation of the open acid form of simvastatin (EC 2.4.1.17), encoded by UGT1A1 or UGT1A3. PMID 11950779.
- simvastatin-acyl-glucuronide => glucuronate + simvastatin lactone form in the endoplasmic reticulum. spontaneous conversion of glucuronide to lactone form of simvastatin, no gene assigned. PMID 11950779. Closed in the default model.
- simvastatin dihydroxy acid form [cytosol] => simvastatin dihydroxy acid form [extracellular]. efflux of simvastatin dihydroxy acid form into hepatic vein, no gene assigned. PMID 1971563. Closed in the default model.
- ATP [cytosol] + H2O [cytosol] + simvastatin lactone form [cytosol] => ADP [cytosol] + H+ [cytosol] + Pi [cytosol] + simvastatin lactone form [extracellular]. efflux of simvastatin by P-gp from the enterocytes into lumen (EC 3.6.3.44), encoded by ABCB1. PMID 15616150. Closed in the default model.
- simvastatin lactone form [extracellular] => simvastatin lactone form [cytosol]. uptake of simvastatin by enterocytes, no gene assigned. PMID 16714062. Closed in the default model.
- H2O + simvastatin lactone form => H+ + simvastatin dihydroxy acid form in the cytosol. conversion of simvastatin pro-drug to active form (EC 3.1.1.2), encoded by PON3. PMID 1976071, 9321523, 1971563, 11950779. Closed in the default model.
- ATP + simvastatin dihydroxy acid form => AMP + PPi + simvastatin lactone form in the cytosol. conversion of open acid form to lactone form of simvastatin, no gene assigned. PMID 11950779. Closed in the default model.
- simvastatin lactone form [cytosol] => simvastatin lactone form [endoplasmic reticulum]. SMVitr, no gene assigned. Closed in the default model.
- simvastatin dihydroxy acid form [cytosol] => simvastatin dihydroxy acid form [endoplasmic reticulum]. SMVACIDitr, no gene assigned. Closed in the default model.
- HCO3- [cytosol] + simvastatin lactone form [extracellular] => HCO3- [extracellular] + simvastatin lactone form [cytosol]. uptake of simvastatin by hepatocytes, encoded by SLCO1B1. PMID 21245207, 19785645, 21942630. Closed in the default model.
- Tacrolimus [extracellular] => Tacrolimus [cytosol]. uptake of tacrolimus by enterocytes, no gene assigned. PMID 12676880. Closed in the default model.
- ATP [cytosol] + H2O [cytosol] + Tacrolimus [cytosol] => ADP [cytosol] + H+ [cytosol] + Pi [cytosol] + Tacrolimus [extracellular]. efflux of tacrolimus into intestinal lumen by P-gp, encoded by ABCB1. Closed in the default model.
- Tacrolimus [cytosol] => Tacrolimus [endoplasmic reticulum]. TACRitr, no gene assigned. Closed in the default model.

Subsystem: Drug metabolism